# Pyrimidine metabolism - Campylobacter lari subsp. concheus LMG 11760
KEGG pathway cll00240
Organism: Campylobacter lari subsp. concheus LMG 11760 (Prokaryotes > Bacteria > Campylobacterota > Campylobacter)
Projected from a reference pathway through KEGG orthologs, so not all of it need apply to this organism.
Only part of this genome's gene assignments is listed here.
Class: Metabolism > Nucleotide metabolism

Pyrimidine ribonucleotide biosynthesis, UMP => UDP/UTP,CDP/CTP (module M00052, complete in this genome)
1) UMP <=> UDP. ATP + UMP <=> ADP + UDP (R00158, EC 2.7.4.22). Catalysed by uridylate kinase: pyrH (CONCH_0624).
2) UDP <=> UTP. ATP + UDP <=> ADP + UTP (R00156, EC 2.7.4.6). Catalysed by nucleoside-diphosphate kinase: ndk (CONCH_1285).
3) UTP => CTP. ATP + UTP + Ammonia <=> ADP + Orthophosphate + CTP (R00571, EC 6.3.4.2). Catalysed by CTP synthase: pyrG (CONCH_0010). Alternatively: ATP + UTP + L-Glutamine + H2O <=> ADP + Orthophosphate + CTP + L-Glutamate (R00573, EC 6.3.4.2). Catalysed by CTP synthase: pyrG.
4) CTP <=> CDP. ATP + CDP <=> ADP + CTP (R00570, EC 2.7.4.6). Catalysed by nucleoside-diphosphate kinase: ndk.

Deoxyribonucleotide biosynthesis, ADP/GDP/CDP/UDP => dATP/dGTP/dCTP/dUTP (module M00053, complete in this genome)
1) ADP => dADP. dADP + Thioredoxin disulfide + H2O <=> Thioredoxin + ADP (R02017, EC 1.17.4.1). Catalysed by ribonucleoside-diphosphate reductase alpha chain: nrdA (CONCH_0023); ribonucleoside-diphosphate reductase beta chain: nrdB (CONCH_1454).
2) dADP => dATP. ATP + dADP <=> ADP + dATP (R01137, EC 2.7.4.6). Catalysed by nucleoside-diphosphate kinase: ndk.
3) New starting compound: GDP => dGDP. dGDP + Thioredoxin disulfide + H2O <=> GDP + Thioredoxin (R02019, EC 1.17.4.1). Catalysed by ribonucleoside-diphosphate reductase alpha chain: nrdA; ribonucleoside-diphosphate reductase beta chain: nrdB.
4) dGDP => dGTP. ATP + dGDP <=> ADP + dGTP (R01857, EC 2.7.4.6). Catalysed by nucleoside-diphosphate kinase: ndk.
5) New starting compound: CDP => dCDP. dCDP + Thioredoxin disulfide + H2O <=> Thioredoxin + CDP (R02024, EC 1.17.4.1). Catalysed by ribonucleoside-diphosphate reductase alpha chain: nrdA; ribonucleoside-diphosphate reductase beta chain: nrdB.
6) dCDP <=> dCTP. ATP + dCDP <=> ADP + dCTP (R02326, EC 2.7.4.6). Catalysed by nucleoside-diphosphate kinase: ndk.
7) New starting compound: UDP => dUDP. dUDP + Thioredoxin disulfide + H2O <=> Thioredoxin + UDP (R02018, EC 1.17.4.1). Catalysed by ribonucleoside-diphosphate reductase alpha chain: nrdA; ribonucleoside-diphosphate reductase beta chain: nrdB.
8) dUDP <=> dUTP. ATP + dUDP <=> ADP + dUTP (R02331, EC 2.7.4.6). Catalysed by nucleoside-diphosphate kinase: ndk.

De novo pyrimidine biosynthesis, glutamine (+ PRPP) => UMP (module M00051, partly present)
1) L-Glutamine => Carbamoyl phosphate. 2 ATP + L-Glutamine + HCO3- + H2O <=> 2 ADP + Orthophosphate + L-Glutamate + Carbamoyl phosphate (R00575, EC 6.3.5.5). Catalysed by carbamoyl-phosphate synthase large subunit: CONCH_0305, carB (CONCH_1340); carbamoyl-phosphate synthase small subunit: carA (CONCH_0372).
2) Carbamoyl phosphate => N-Carbamoyl-L-aspartate. Carbamoyl phosphate + L-Aspartate <=> Orthophosphate + N-Carbamoyl-L-aspartate (R01397, EC 2.1.3.2). Catalysed by aspartate carbamoyltransferase catalytic subunit: pyrB (CONCH_1007).
3) N-Carbamoyl-L-aspartate <=> (S)-Dihydroorotate. (S)-Dihydroorotate + H2O <=> N-Carbamoyl-L-aspartate (R01993, EC 3.5.2.3). Catalysed by dihydroorotase: pyrC (CONCH_0039), CONCH_1165.
4) (S)-Dihydroorotate <=> Orotate. (S)-Dihydroorotate + Quinone <=> Orotate + Hydroquinone (R01868, EC 1.3.5.2). Catalysed by dihydroorotate dehydrogenase: pyrD (CONCH_0637).
5) Orotate + 5-Phospho-alpha-D-ribose 1-diphosphate <=> Orotidine 5'-phosphate. Orotidine 5'-phosphate + Diphosphate <=> Orotate + 5-Phospho-alpha-D-ribose 1-diphosphate (R01870, EC 2.4.2.10). Catalysed by orotate phosphoribosyltransferase: pyrE (CONCH_1452).
6) Orotidine 5'-phosphate => UMP. Orotidine 5'-phosphate <=> UMP + CO2 (R00965, EC 4.1.1.23). Catalysed by orotidine-5'-phosphate decarboxylase: pyrF (CONCH_0547).

Pyrimidine deoxyribonucleotide biosynthesis, UDP => dTTP (module M00938, partly present)
1) UDP => dUDP. Reaction R02018 (nrdA, nrdB), as in step 7 of module M00053.
2) dUDP <=> dUTP. Reaction R02331 (ndk), as in step 8 of module M00053.
3) dUTP => dUMP. Reaction R02100.
4) dUMP => dTMP. 5,10-Methylenetetrahydrofolate + dUMP + NADPH + H+ <=> Tetrahydrofolate + dTMP + NADP+ (R06613, EC 2.1.1.148). Catalysed by thymidylate synthase (FAD): thyX (CONCH_0009).
5) dTMP => dTDP. ATP + dTMP <=> ADP + dTDP (R02094, EC 2.7.4.9). Catalysed by dTMP kinase: tmk (CONCH_0758).
6) dTDP <=> dTTP. ATP + dTDP <=> ADP + dTTP (R02093, EC 2.7.4.6). Catalysed by nucleoside-diphosphate kinase: ndk.

Further reactions
- 3-Oxopropanoate => 3-Hydroxypropanoate. 3-Hydroxypropanoate + NADP+ <=> 3-Oxopropanoate + NADPH + H+ (R09289, EC 1.1.1.-). Catalysed by 3-hydroxy acid dehydrogenase / malonic semialdehyde reductase: CONCH_0923.
- UMP => Uridine. UMP + H2O <=> Uridine + Orthophosphate (R00963, EC 3.1.3.5). Catalysed by 5'/3'-nucleotidase: surE (CONCH_1327).
- dUMP => dUDP. ATP + dUMP <=> ADP + dUDP (R02098, EC 2.7.4.9). Catalysed by dTMP kinase: tmk.
- dUMP => Deoxyuridine. dUMP + H2O <=> Deoxyuridine + Orthophosphate (R02102, EC 3.1.3.5). Catalysed by 5'/3'-nucleotidase: surE.
- dTMP => Thymidine. dTMP + H2O <=> Thymidine + Orthophosphate (R01569, EC 3.1.3.5). Catalysed by 5'/3'-nucleotidase: surE.
- dTTP => dTMP. dTTP + H2O <=> dTMP + Diphosphate (R11323, EC 3.6.1.-). Catalysed by nucleoside triphosphate pyrophosphatase: maf (CONCH_1027).
- UTP => UMP. UTP + H2O <=> UMP + Diphosphate (R00662, EC 3.6.1.-). Catalysed by nucleoside triphosphate pyrophosphatase: maf.
- UTP => dUTP. UTP + Formate <=> dUTP + CO2 + H2O (R11635, EC 1.1.98.6). Catalysed by ribonucleoside-triphosphate reductase (formate): nrdD (CONCH_0047).
- CTP => CMP. CTP + H2O <=> CMP + Diphosphate (R00515, EC 3.6.1.-). Catalysed by nucleoside triphosphate pyrophosphatase: maf.
- CMP => Cytidine. CMP + H2O <=> Cytidine + Orthophosphate (R00511, EC 3.1.3.5). Catalysed by 5'/3'-nucleotidase: surE.
- dCMP => Deoxycytidine. dCMP + H2O <=> Deoxycytidine + Orthophosphate (R01664, EC 3.1.3.5). Catalysed by 5'/3'-nucleotidase: surE.
- 2'-Deoxy-5-hydroxymethylcytidine-5'-diphosphate => 2'-Deoxy-5-hydroxymethylcytidine-5'-triphosphate. 2'-Deoxy-5-hydroxymethylcytidine-5'-diphosphate + ATP <=> 2'-Deoxy-5-hydroxymethylcytidine-5'-triphosphate + ADP (R00139, EC 2.7.4.6). Catalysed by nucleoside-diphosphate kinase: ndk.
- dCTP => dUTP. dCTP + H2O <=> dUTP + Ammonia (R02325, EC 3.5.4.13). Catalysed by dCTP deaminase: dcd (CONCH_1250).
- CTP => dCTP. CTP + Formate <=> dCTP + CO2 + H2O (R11636, EC 1.1.98.6). Catalysed by ribonucleoside-triphosphate reductase (formate): nrdD.
- 3'-UMP => Uridine. 3'-UMP + H2O <=> Uridine + Orthophosphate (R01877, EC 3.1.3.6). Catalysed by 5'/3'-nucleotidase: surE.
- 3'-CMP => Cytidine. 3'-CMP + H2O <=> Cytidine + Orthophosphate (R02370, EC 3.1.3.6). Catalysed by 5'/3'-nucleotidase: surE.

Modules complete in this genome
- Pyrimidine ribonucleotide biosynthesis, UMP => UDP/UTP,CDP/CTP (M00052)
- Deoxyribonucleotide biosynthesis, ADP/GDP/CDP/UDP => dATP/dGTP/dCTP/dUTP (M00053)
